Path2Models BMID000000142285: D-Arginine and D-ornithine metabolism
Organism: Sinorhizobium fredii USDA 257
3 reactions and 1 gene.
The model assigns no subsystems; reactions are grouped by the KEGG pathway of their KEGG reaction, so a group may be only a fragment of its pathway. Arrows are two-way because the pipeline did not curate directions.

1. D-Arginine:2-oxoglutarate aminotransferase (MNXR15203_i), EC 2.6.1.21
   D-argininium(1+) + a 2-oxocarboxylate <-> 5-guanidino-2-oxopentanoate + a D-amino acid  (intracellular)
   Genes: USDA257_c35000

2. D-Ornithine:2-oxoglutarate aminotransferase (MNXR15056_i), EC 2.6.1.21
   D-ornithinium(1+) + a 2-oxocarboxylate <-> 5-amino-2-oxopentanoic acid zwitterion + a D-amino acid  (intracellular)
   Genes: USDA257_c35000

3. D-Ornithine:oxygen oxidoreductase (deaminating) (MNXR1771_i), EC 1.4.3.3
   NH4(+) + 5-amino-2-oxopentanoic acid zwitterion + hydrogen peroxide <-> D-ornithinium(1+) + H2O + dioxygen  (intracellular)
   Genes: USDA257_c35000